Carbon metabolism - Sodalis endosymbiont of Henestaris halophilus
KEGG pathway seny01200
Organism: Sodalis endosymbiont of Henestaris halophilus (Prokaryotes > Bacteria > Enterobacteria > Sodalis)
The steps and any description are KEGG's general ones. This genome's genes are matched to them by orthology.
Only part of this genome's gene assignments is listed here.
Class: Pathway map

Carbon metabolism is the most basic aspect of life. This map presents an overall view of central carbon metabolism, where the number of carbons is shown for each compound denoted by a circle, excluding a cofactor (CoA, CoM, THF, or THMPT) that is replaced by an asterisk. The map contains carbon utilization pathways of glycolysis (map00010), pentose phosphate pathway (map00030), and citrate cycle (map00020), and six known carbon fixation pathways (map00710 and map00720) as well as some pathways of methane metabolism (map00680). The six carbon fixation pathways are: (1) reductive pentose phosphate cycle (Calvin cycle) in plants and cyanobacteria that perform oxygenic photosynthesis, (2) reductive citrate cycle in photosynthetic green sulfur bacteria and some chemolithoautotrophs, (3) 3-hydroxypropionate bi-cycle in photosynthetic green nonsulfur bacteria, two variants of 4-hydroxybutyrate pathways in Crenarchaeota called (4) hydroxypropionate-hydroxybutyrate cycle and (5) dicarboxylate-hydroxybutyrate cycle, and (6) reductive acetyl-CoA pathway in methanogenic bacteria.

Pentose phosphate pathway (Pentose phosphate cycle) (module M00004, complete in this genome):
1. beta-D-Glucose 6-phosphate => D-Glucono-1,5-lactone 6-phosphate. beta-D-Glucose 6-phosphate + NADP+ <=> D-Glucono-1,5-lactone 6-phosphate + NADPH + H+ (R02736, EC 1.1.1.363, 1.1.1.49). Catalysed by glucose-6-phosphate 1-dehydrogenase: zwf (HBA_0166). Alternatively: beta-D-Glucose 6-phosphate + NAD+ <=> D-Glucono-1,5-lactone 6-phosphate + NADH + H+ (R10907, EC 1.1.1.363). Catalysed by glucose-6-phosphate 1-dehydrogenase: zwf.
2. D-Glucono-1,5-lactone 6-phosphate => 6-Phospho-D-gluconate. D-Glucono-1,5-lactone 6-phosphate + H2O <=> 6-Phospho-D-gluconate (R02035, EC 3.1.1.31). Catalysed by 6-phosphogluconolactonase: pgl (HBA_0877).
3. 6-Phospho-D-gluconate => D-Ribulose 5-phosphate. 6-Phospho-D-gluconate + NADP+ <=> D-Ribulose 5-phosphate + CO2 + NADPH + H+ (R01528, EC 1.1.1.44). Catalysed by 6-phosphogluconate dehydrogenase: gnd (HBA_0743). Alternatively: 6-Phospho-D-gluconate + NAD+ <=> D-Ribulose 5-phosphate + CO2 + NADH + H+ (R10221, EC 1.1.1.343). Catalysed by 6-phosphogluconate dehydrogenase: gnd.
4. D-Ribulose 5-phosphate <=> D-Xylulose 5-phosphate (R01529, EC 5.1.3.1). Catalysed by ribulose-phosphate 3-epimerase: rpe (HBA_0105).
5. From the product of step 3: D-Ribulose 5-phosphate <=> D-Ribose 5-phosphate. D-Ribose 5-phosphate <=> D-Ribulose 5-phosphate (R01056, EC 5.3.1.6). Catalysed by ribose 5-phosphate isomerase A: rpiA (HBA_0374).
6. D-Ribose 5-phosphate + D-Xylulose 5-phosphate <=> Sedoheptulose 7-phosphate + D-Glyceraldehyde 3-phosphate. Sedoheptulose 7-phosphate + D-Glyceraldehyde 3-phosphate <=> D-Ribose 5-phosphate + D-Xylulose 5-phosphate (R01641, EC 2.2.1.1). Catalysed by transketolase: tktA (HBA_0364).
7. Sedoheptulose 7-phosphate + D-Glyceraldehyde 3-phosphate <=> D-Erythrose 4-phosphate + D-Fructose 6-phosphate (R08575, EC 2.2.1.2). Catalysed by transaldolase: talB (HBA_0308).
8. D-Erythrose 4-phosphate + D-Xylulose 5-phosphate <=> D-Fructose 6-phosphate + D-Glyceraldehyde 3-phosphate. D-Fructose 6-phosphate + D-Glyceraldehyde 3-phosphate <=> D-Erythrose 4-phosphate + D-Xylulose 5-phosphate (R01067, EC 2.2.1.1). Catalysed by transketolase: tktA.
9. D-Fructose 6-phosphate <=> alpha-D-Glucose 6-phosphate. alpha-D-Glucose 6-phosphate <=> D-Fructose 6-phosphate (R13199, EC 5.3.1.9). Catalysed by glucose-6-phosphate isomerase: pgi (HBA_0053).
10. alpha-D-Glucose 6-phosphate <=> beta-D-Glucose 6-phosphate (R02739, EC 5.3.1.9). Catalysed by glucose-6-phosphate isomerase: pgi.

Glycolysis (Embden-Meyerhof pathway), glucose => pyruvate (module M00001, complete in this genome):
1. alpha-D-Glucose => alpha-D-Glucose 6-phosphate. ATP + alpha-D-Glucose <=> ADP + alpha-D-Glucose 6-phosphate (R01786, EC 2.7.1.2). Catalysed by glucokinase: glk (HBA_0798).
2. alpha-D-Glucose 6-phosphate <=> D-Fructose 6-phosphate. Reaction R13199 (pgi), as in step 9 of module M00004.
3. D-Fructose 6-phosphate => D-Fructose 1,6-bisphosphate. ATP + D-Fructose 6-phosphate <=> ADP + D-Fructose 1,6-bisphosphate (R00756, EC 2.7.1.11). Catalysed by 6-phosphofructokinase 1: pfkA (HBA_0048).
4. D-Fructose 1,6-bisphosphate <=> Glycerone phosphate + D-Glyceraldehyde 3-phosphate (R01068, EC 4.1.2.13). Catalysed by fructose-bisphosphate aldolase, class II: fbaA (HBA_0372).
5. Glycerone phosphate <=> D-Glyceraldehyde 3-phosphate. D-Glyceraldehyde 3-phosphate <=> Glycerone phosphate (R01015, EC 5.3.1.1). Catalysed by triosephosphate isomerase (TIM): tpiA (HBA_0049).
6. D-Glyceraldehyde 3-phosphate <=> 3-Phospho-D-glyceroyl phosphate. D-Glyceraldehyde 3-phosphate + Orthophosphate + NAD+ <=> 3-Phospho-D-glyceroyl phosphate + NADH + H+ (R01061, EC 1.2.1.12). Catalysed by glyceraldehyde 3-phosphate dehydrogenase (phosphorylating): gapA (HBA_0490).
7. 3-Phospho-D-glyceroyl phosphate <=> 3-Phospho-D-glycerate. ATP + 3-Phospho-D-glycerate <=> ADP + 3-Phospho-D-glyceroyl phosphate (R01512, EC 2.7.2.3). Catalysed by phosphoglycerate kinase: pgk (HBA_0371).
8. 3-Phospho-D-glycerate <=> 2-Phospho-D-glycerate. 2-Phospho-D-glycerate <=> 3-Phospho-D-glycerate (R01518, EC 5.4.2.11). Catalysed by 2,3-bisphosphoglycerate-dependent phosphoglycerate mutase: gpmA (HBA_0879).
9. 2-Phospho-D-glycerate <=> Phosphoenolpyruvate. 2-Phospho-D-glycerate <=> Phosphoenolpyruvate + H2O (R00658, EC 4.2.1.11). Catalysed by enolase 1/2/3: eno (HBA_0671).
10. Phosphoenolpyruvate => Pyruvate. ATP + Pyruvate <=> ADP + Phosphoenolpyruvate (R00200, EC 2.7.1.40). Catalysed by pyruvate kinase: pykF (HBA_0556).

Phosphate acetyltransferase-acetate kinase pathway, acetyl-CoA => acetate (module M00579, complete in this genome):
1. Acetyl-CoA <=> Acetyl phosphate. Acetyl-CoA + Orthophosphate <=> CoA + Acetyl phosphate (R00230, EC 2.3.1.8). Catalysed by phosphate acetyltransferase: pta (HBA_0600).
2. Acetyl phosphate <=> Acetate. ATP + Acetate <=> ADP + Acetyl phosphate (R00315, EC 2.7.2.1). Catalysed by acetate kinase: ackA (HBA_0599).

Further reactions:
- Acetyl-CoA => Malonyl-CoA. ATP + Acetyl-CoA + HCO3- <=> ADP + Orthophosphate + Malonyl-CoA (R00742, EC 6.4.1.2). Catalysed by acetyl-CoA carboxylase, biotin carboxylase subunit: accC (HBA_0250); acetyl-CoA carboxylase carboxyl transferase subunit alpha: accA (HBA_0045); acetyl-CoA carboxylase carboxyl transferase subunit beta: accD (HBA_0612); acetyl-CoA carboxylase biotin carboxyl carrier protein: accB (HBA_0251).
- Succinate <=> Succinyl-CoA. ATP + Succinate + CoA <=> ADP + Orthophosphate + Succinyl-CoA (R00405, EC 6.2.1.5). Catalysed by succinyl-CoA synthetase alpha subunit: sucD (HBA_0894); succinyl-CoA synthetase beta subunit: sucC (HBA_0895).
- D-Erythrose 4-phosphate + Glycerone phosphate => Sedoheptulose 1,7-bisphosphate. Sedoheptulose 1,7-bisphosphate <=> Glycerone phosphate + D-Erythrose 4-phosphate (R01829, EC 4.1.2.13). Catalysed by fructose-bisphosphate aldolase, class II: fbaA.
- Glycine => L-Serine. 5,10-Methylenetetrahydrofolate + Glycine + H2O <=> Tetrahydrofolate + L-Serine (R00945, EC 2.1.2.1). Catalysed by glycine hydroxymethyltransferase: glyA (HBA_0704).
- Glycine => Ammonia. Glycine + Tetrahydrofolate + NAD+ <=> 5,10-Methylenetetrahydrofolate + Ammonia + CO2 + NADH + H+ (R01221, EC 1.4.1.27). Catalysed by dihydrolipoyl dehydrogenase: lpdA (HBA_0681).
- 10-Formyltetrahydrofolate => 5,10-Methenyltetrahydrofolate. 5,10-Methenyltetrahydrofolate + H2O <=> 10-Formyltetrahydrofolate + H+ (R01655, EC 3.5.4.9). Catalysed by methylenetetrahydrofolate dehydrogenase (NADP+) / methenyltetrahydrofolate cyclohydrolase: folD (HBA_0323).
- 5,10-Methenyltetrahydrofolate => 5,10-Methylenetetrahydrofolate. 5,10-Methylenetetrahydrofolate + NADP+ <=> 5,10-Methenyltetrahydrofolate + NADPH (R01220, EC 1.5.1.5). Catalysed by methylenetetrahydrofolate dehydrogenase (NADP+) / methenyltetrahydrofolate cyclohydrolase: folD.
- Oxaloacetate => Phosphoenolpyruvate. ATP + Oxaloacetate <=> ADP + Phosphoenolpyruvate + CO2 (R00341, EC 4.1.1.49). Catalysed by phosphoenolpyruvate carboxykinase (ATP): pckA (HBA_0114).
- Dihydrolipoylprotein => Lipoylprotein. Dihydrolipoylprotein + NAD+ <=> Lipoylprotein + NADH + H+ (R03815, EC 1.8.1.4). Catalysed by dihydrolipoyl dehydrogenase: lpdA.
- 3-Phosphonooxypyruvate => O-Phospho-L-serine. O-Phospho-L-serine + 2-Oxoglutarate <=> 3-Phosphonooxypyruvate + L-Glutamate (R04173, EC 2.6.1.52). Catalysed by phosphoserine aminotransferase: serC (HBA_0923).
- D-Ribose 5-phosphate <=> 5-Phospho-alpha-D-ribose 1-diphosphate. ATP + D-Ribose 5-phosphate <=> AMP + 5-Phospho-alpha-D-ribose 1-diphosphate (R01049, EC 2.7.6.1). Catalysed by ribose-phosphate pyrophosphokinase: prs (HBA_0544).
- Pyruvate => Acetyl-CoA. Pyruvate + CoA + NAD+ <=> Acetyl-CoA + CO2 + NADH + H+ (R00209, EC 1.2.1.104). Catalysed by pyruvate dehydrogenase E1 component: aceE (HBA_0683); dihydrolipoyl dehydrogenase: lpdA; pyruvate dehydrogenase E2 component (dihydrolipoyllysine-residue acetyltransferase): aceF (HBA_0682).
- 2-Oxoglutarate => Succinyl-CoA. 2-Oxoglutarate + CoA + NAD+ <=> Succinyl-CoA + CO2 + NADH + H+ (R08549, EC 1.2.1.105). Catalysed by 2-oxoglutarate dehydrogenase E1 component: sucA (HBA_0897); dihydrolipoyl dehydrogenase: lpdA; 2-oxoglutarate dehydrogenase E2 component (dihydrolipoamide succinyltransferase): sucB (HBA_0896).
- alpha-D-Glucose 6-phosphate <=> beta-D-Fructose 6-phosphate (R02740, EC 5.3.1.9). Catalysed by glucose-6-phosphate isomerase: pgi.

Modules complete in this genome:
- Glycolysis, core module involving three-carbon compounds (M00002)
- Pentose phosphate pathway (Pentose phosphate cycle) (M00004)
- PRPP biosynthesis, ribose-5P => PRPP (M00005)
- Pentose phosphate pathway, oxidative phase, glucose-6P => ribulose-5P (M00006)
- Glycolysis (Embden-Meyerhof pathway), glucose => pyruvate (M00001)
- Pentose phosphate pathway, non-oxidative phase, fructose-6P => ribose-5P (M00007)
- Phosphate acetyltransferase-acetate kinase pathway, acetyl-CoA => acetate (M00579)
- Pyruvate oxidation, pyruvate => acetyl-CoA (M00307)
